Fatty acid synthesis in Acinetobacter baumannii AB 2008 15 45
Subsystem of AGORA2 Acinetobacter baumannii AB 2008 15 45, a genome-scale metabolic model of Acinetobacter baumannii AB 2008 15 45, version 2.01. It holds 131 reactions and 28 genes.

- 10-methyl-trans-undec-2-enoyl-ACP + H+ + NADH → 10-methyl-undecanoyl-ACP + NAD+ in the cytosol. 10-methyl-trans-undec-2-enoyl-ACPNAD+ oxidoreductase (A-specific) (EC 1.3.1.9), encoded by B752_RS0101610.
- 10-methyl-undecanoyl-ACP + H+ + Malonyl-[acyl-carrier protein] → 12-methyl-3-oxo-tridecanoyl-ACP + acyl carrier protein + CO2 in the cytosol. 10-methyl-undecanoyl-ACPmalonyl-[acyl-carrier-protein] C-acyltransferase (decarboxylating) (EC 2.3.1.41), encoded by B752_RS0104975 and unknown gene.
- 12-methyl-3-oxo-tridecanoyl-ACP + H+ + NADPH ⇌ 12-methyl-3-hydroxy-tridecanoyl-ACP + NADP+ in the cytosol. 12-methyl-3-oxo-tridecanoyl-ACPNADP+ oxidoreductase (EC 1.1.1.100), encoded by B752_RS0102640 or B752_RS0108175 or B752_RS0119280 or B752_RS0106985 or B752_RS0108105.
- acyl carrier protein + CO2 + H2O + Myristoyl-ACP (n-C14:0ACP) + 2 NADP+ → Dodecanoyl-ACP (n-C12:0ACP) + 3 H+ + Malonyl-[acyl-carrier protein] + 2 NADPH in the cytosol. Fatty-acyl-ACP synthase (n-C14:0ACP), reversed, no gene assigned.
- Dodecanoyl-ACP (n-C12:0ACP) + H+ + Malonyl-[acyl-carrier protein] → 3-Oxotetradecanoyl-[acyl-carrier protein] + acyl carrier protein + CO2 in the cytosol. 3-oxoacyl-[acyl-carrier-protein] synthase (n-C14:0) (EC 2.3.1.41), encoded by (unknown gene and B752_RS0104975) or (B752_RS0107545 or B752_RS0119485).
- 3-Oxotetradecanoyl-[acyl-carrier protein] + H+ + NADPH ⇌ (R)-3-Hydroxytetradecanoyl-[acyl-carrier protein] + NADP+ in the cytosol. 3-oxoacyl-[acyl-carrier-protein] reductase (n-C14:0) (EC 1.1.1.100), encoded by B752_RS0108105 or B752_RS0106985 or B752_RS0119280 or B752_RS0102640 or B752_RS0108175.
- (R)-3-Hydroxytetradecanoyl-[acyl-carrier protein] → H2O + trans-Tetradec-2-enoyl-[acyl-carrier protein] in the cytosol. 3-hydroxyacyl-[acyl-carrier-protein] dehydratase (n-C14:0) (EC 4.2.1.59), no gene assigned.
- H+ + NADH + trans-Tetradec-2-enoyl-[acyl-carrier protein] → Myristoyl-ACP (n-C14:0ACP) + NAD+ in the cytosol. enoyl-[acyl-carrier-protein] reductase (NADH) (n-C14:0) (EC 1.3.1.9), encoded by B752_RS0101610.
- H+ + Malonyl-[acyl-carrier protein] + Myristoyl-ACP (n-C14:0ACP) → 3-Oxohexadecanoyl-[acyl-carrier protein] + acyl carrier protein + CO2 in the cytosol. 3-oxoacyl-[acyl-carrier-protein] synthase (n-C16:0) (EC 2.3.1.41), encoded by (unknown gene and B752_RS0104975) or (B752_RS0107545 or B752_RS0119485).
- 3-Oxohexadecanoyl-[acyl-carrier protein] + H+ + NADPH ⇌ R-3-hydroxypalmitoyl-[acyl-carrier protein] + NADP+ in the cytosol. 3-oxoacyl-[acyl-carrier-protein] reductase (n-C16:0) (EC 1.1.1.100), encoded by B752_RS0108105 or B752_RS0106985 or B752_RS0119280 or B752_RS0102640 or B752_RS0108175.
- H+ + Malonyl-[acyl-carrier protein] + Octanoyl-ACP (n-C8:0ACP) → 3-Oxodecanoyl-[acyl-carrier protein] + acyl carrier protein + CO2 in the cytosol. 3-oxoacyl-[acyl-carrier-protein] synthase (n-C10:0) (EC 2.3.1.41), encoded by (unknown gene and B752_RS0104975) or (B752_RS0119485 or B752_RS0107545).
- 3-Oxodecanoyl-[acyl-carrier protein] + H+ + NADPH ⇌ (R)-3-Hydroxydecanoyl-[acyl-carrier protein] + NADP+ in the cytosol. 3-oxoacyl-[acyl-carrier-protein] reductase (n-C10:0) (EC 1.1.1.100), encoded by B752_RS0106985 or B752_RS0108105 or B752_RS0108175 or B752_RS0102640 or B752_RS0119280.
- (R)-3-Hydroxydecanoyl-[acyl-carrier protein] → H2O + trans-Dec-2-enoyl-[acyl-carrier protein] in the cytosol. 3-hydroxyacyl-[acyl-carrier-protein] dehydratase (n-C10:0) (EC 4.2.1.59), no gene assigned.
- H+ + NADH + trans-Dec-2-enoyl-[acyl-carrier protein] → Decanoyl-ACP (n-C10:0ACP) + NAD+ in the cytosol. enoyl-[acyl-carrier-protein] reductase (NADH) (n-C10:0) (EC 1.3.1.9), encoded by B752_RS0101610.
- Decanoyl-ACP (n-C10:0ACP) + H+ + Malonyl-[acyl-carrier protein] → 3-Oxododecanoyl-[acyl-carrier protein] + acyl carrier protein + CO2 in the cytosol. 3-oxoacyl-[acyl-carrier-protein] synthase (n-C12:0) (EC 2.3.1.41), encoded by (B752_RS0104975 and unknown gene) or (B752_RS0119485 or B752_RS0107545).
- 3-Oxododecanoyl-[acyl-carrier protein] + H+ + NADPH ⇌ (R)-3-Hydroxydodecanoyl-[acyl-carrier protein] + NADP+ in the cytosol. 3-oxoacyl-[acyl-carrier-protein] reductase (n-C12:0) (EC 1.1.1.100), encoded by B752_RS0108105 or B752_RS0106985 or B752_RS0119280 or B752_RS0102640 or B752_RS0108175.
- (R)-3-Hydroxydodecanoyl-[acyl-carrier protein] → H2O + trans-Dodec-2-enoyl-[acyl-carrier protein] in the cytosol. 3-hydroxyacyl-[acyl-carrier-protein] dehydratase (n-C12:0) (EC 4.2.1.59), no gene assigned.
- H+ + NADH + trans-Dodec-2-enoyl-[acyl-carrier protein] → Dodecanoyl-ACP (n-C12:0ACP) + NAD+ in the cytosol. enoyl-[acyl-carrier-protein] reductase (NADH) (n-C12:0) (EC 1.3.1.9), encoded by B752_RS0101610.
- 10-methyl-dodecanoyl-ACP + H+ + Malonyl-[acyl-carrier protein] → 12-methyl-3-oxo-tetra-decanoyl-ACP + acyl carrier protein + CO2 in the cytosol. 10-methyl-dodecanoyl-ACPmalonyl-[acyl-carrier-protein] C-acyltransferase (decarboxylating) (EC 2.3.1.41), encoded by B752_RS0104975 and unknown gene.
- 12-methyl-3-oxo-tetra-decanoyl-ACP + H+ + NADPH ⇌ 12-methyl-3-hydroxy-tetra-decanoyl-ACP + NADP+ in the cytosol. 12-methyl-3-oxo-tetra-decanoyl-ACPNADP+ oxidoreductase (EC 1.1.1.100), encoded by B752_RS0106985 or B752_RS0108105 or B752_RS0102640 or B752_RS0108175 or B752_RS0119280.
- 12-methyl-3-hydroxy-tetra-decanoyl-ACP → 12-methyl-trans-tetra-dec-2-enoyl-ACP + H2O in the cytosol. 12-methyl-3-hydroxy-tetra-decanoyl-ACP hydro-lyase (EC 4.2.1.59), no gene assigned.
- 12-methyl-trans-tetra-dec-2-enoyl-ACP + H+ + NADH → 12-methyl-tetra-decanoyl-ACP + NAD+ in the cytosol. 12-methyl-trans-tetra-dec-2-enoyl-ACPNAD+ oxidoreductase (A-specific) (EC 1.3.1.9), encoded by B752_RS0101610.
- 12-methyl-tetra-decanoyl-ACP + H+ + Malonyl-[acyl-carrier protein] → 14-methyl-3-oxo-hexa-decanoyl-ACP + acyl carrier protein + CO2 in the cytosol. 12-methyl-tetra-decanoyl-ACPmalonyl-[acyl-carrier-protein] C-acyltransferase (decarboxylating) (EC 2.3.1.41), encoded by B752_RS0104975 and unknown gene.
- 14-methyl-3-oxo-hexa-decanoyl-ACP + H+ + NADPH ⇌ 14-methyl-3-hydroxy-hexa-decanoyl-ACP + NADP+ in the cytosol. 14-methyl-3-oxo-hexa-decanoyl-ACPNADP+ oxidoreductase (EC 1.1.1.100), encoded by B752_RS0108105 or B752_RS0106985 or B752_RS0119280 or B752_RS0102640 or B752_RS0108175.
- 14-methyl-3-hydroxy-hexa-decanoyl-ACP → 14-methyl-trans-hexa-dec-2-enoyl-ACP + H2O in the cytosol. 14-methyl-3-hydroxy-hexa-decanoyl-ACP hydro-lyase (EC 4.2.1.59), no gene assigned.
- 14-methyl-trans-hexa-dec-2-enoyl-ACP + H+ + NADH → 14-methyl-hexa-decanoyl-ACP + NAD+ in the cytosol. 14-methyl-trans-hexa-dec-2-enoyl-ACPNAD+ oxidoreductase (A-specific) (EC 1.3.1.9), encoded by B752_RS0101610.
- 11-methyl-dodecanoyl-ACP + H+ + Malonyl-[acyl-carrier protein] → 13-methyl-3-oxo-tetra-decanoyl-ACP + acyl carrier protein + CO2 in the cytosol. 11-methyl-dodecanoyl-ACPmalonyl-[acyl-carrier-protein] C-acyltransferase (decarboxylating) (EC 2.3.1.41), encoded by unknown gene and B752_RS0104975.
- 13-methyl-3-oxo-tetra-decanoyl-ACP + H+ + NADPH ⇌ 13-methyl-3-hydroxy-tetra-decanoyl-ACP + NADP+ in the cytosol. 13-methyl-3-oxo-tetra-decanoyl-ACPNADP+ oxidoreductase (EC 1.1.1.100), encoded by B752_RS0108105 or B752_RS0106985 or B752_RS0119280 or B752_RS0102640 or B752_RS0108175.
- 13-methyl-3-hydroxy-tetra-decanoyl-ACP → 13-methyl-trans-tetra-dec-2-enoyl-ACP + H2O in the cytosol. 13-methyl-3-hydroxy-tetra-decanoyl-ACP hydro-lyase (EC 4.2.1.59), no gene assigned.
- 13-methyl-trans-tetra-dec-2-enoyl-ACP + H+ + NADH → 13-methyl-tetra-decanoyl-ACP + NAD+ in the cytosol. 13-methyl-trans-tetra-dec-2-enoyl-ACPNAD+ oxidoreductase (A-specific) (EC 1.3.1.9), encoded by B752_RS0101610.
- 13-methyl-tetra-decanoyl-ACP + H+ + Malonyl-[acyl-carrier protein] → 15-methyl-3-oxo-hexa-decanoyl-ACP + acyl carrier protein + CO2 in the cytosol. 13-methyl-tetra-decanoyl-ACPmalonyl-[acyl-carrier-protein] C-acyltransferase (decarboxylating) (EC 2.3.1.41), encoded by B752_RS0104975 and unknown gene.
- 15-methyl-3-oxo-hexa-decanoyl-ACP + H+ + NADPH ⇌ 15-methyl-3-hydroxy-hexa-decanoyl-ACP + NADP+ in the cytosol. 15-methyl-3-oxo-hexa-decanoyl-ACPNADP+ oxidoreductase (EC 1.1.1.100), encoded by B752_RS0102640 or B752_RS0108175 or B752_RS0119280 or B752_RS0106985 or B752_RS0108105.
- 15-methyl-3-hydroxy-hexa-decanoyl-ACP → 15-methyl-trans-hexa-dec-2-enoyl-ACP + H2O in the cytosol. 15-methyl-3-hydroxy-hexa-decanoyl-ACP hydro-lyase (EC 4.2.1.59), no gene assigned.
- 15-methyl-trans-hexa-dec-2-enoyl-ACP + H+ + NADH → 15-methyl-hexa-decanoyl-ACP + NAD+ in the cytosol. 15-methyl-trans-hexa-dec-2-enoyl-ACPNAD+ oxidoreductase (A-specific) (EC 1.3.1.9), encoded by B752_RS0101610.
- 12-methyl-tridecanoyl-ACP + H+ + Malonyl-[acyl-carrier protein] → 14-methyl-3-oxo-pentadecanoyl-ACP + acyl carrier protein + CO2 in the cytosol. 12-methyl-tridecanoyl-ACPmalonyl-[acyl-carrier-protein] C-acyltransferase (decarboxylating) (EC 2.3.1.41), encoded by unknown gene and B752_RS0104975.
- 14-methyl-3-oxo-pentadecanoyl-ACP + H+ + NADPH ⇌ 14-methyl-3-hydroxy-pentadecanoyl-ACP + NADP+ in the cytosol. 14-methyl-3-oxo-pentadecanoyl-ACPNADP+ oxidoreductase (EC 1.1.1.100), encoded by B752_RS0108105 or B752_RS0106985 or B752_RS0119280 or B752_RS0102640 or B752_RS0108175.
- H+ + Malonyl-[acyl-carrier protein] + Palmitoyl-ACP (n-C16:0ACP) → 3-Oxooctadecanoyl-[acyl-carrier protein] + acyl carrier protein + CO2 in the cytosol. 3-oxoacyl-[acyl-carrier-protein] synthase (n-C18:0) (EC 2.3.1.41), encoded by B752_RS0104975 and unknown gene.
- 3-Oxooctadecanoyl-[acyl-carrier protein] + H+ + NADPH ⇌ (R)-3-Hydroxyoctadecanoyl-[acyl-carrier protein] + NADP+ in the cytosol. 3-oxoacyl-[acyl-carrier-protein] reductase (n-C18:0) (EC 1.1.1.100), encoded by B752_RS0108175 or B752_RS0102640 or B752_RS0119280 or B752_RS0106985 or B752_RS0108105.
- (R)-3-Hydroxyoctadecanoyl-[acyl-carrier protein] → H2O + trans-octadec-2-enoyl-[acyl-carrier protein] in the cytosol. 3-hydroxyacyl-[acyl-carrier-protein] dehydratase (n-C18:0) (EC 4.2.1.59), no gene assigned.
- H+ + NADH + trans-octadec-2-enoyl-[acyl-carrier protein] → NAD+ + Octadecanoyl-ACP (n-C18:0ACP) in the cytosol. enoyl-[acyl-carrier-protein] reductase (NADH) (n-C18:0) (EC 1.3.1.9), encoded by B752_RS0101610.
- 2-methylpropionyl-ACP,isobutyryl-ACP + H+ + Malonyl-[acyl-carrier protein] → 4-methyl-3-oxo-pentanoyl-ACP + acyl carrier protein + CO2 in the cytosol. 2-methylpropionyl-ACPmalonyl-[acyl-carrier-protein] C-acyltransferase (decarboxylating) (EC 2.3.1.41), encoded by B752_RS0104975 and unknown gene.
- 4-methyl-3-oxo-pentanoyl-ACP + H+ + NADPH ⇌ 4-methyl-3-hydroxy-pentanoyl-ACP + NADP+ in the cytosol. 4-methyl-3-oxo-pentanoyl-ACPNADP+ oxidoreductase (EC 1.1.1.100), encoded by B752_RS0106985 or B752_RS0108105 or B752_RS0102640 or B752_RS0108175 or B752_RS0119280.
- 3-methylbutanoyl-ACP,isovaleryl-ACP + H+ + Malonyl-[acyl-carrier protein] → 5-methyl-3-oxo-hexanoyl-ACP + acyl carrier protein + CO2 in the cytosol. 3-methylbutanoyl-ACPmalonyl-[acyl-carrier-protein] C-acyltransferase (decarboxylating) (EC 2.3.1.41), encoded by unknown gene and B752_RS0104975.
- 5-methyl-3-oxo-hexanoyl-ACP + H+ + NADPH ⇌ 5-methyl-3-hydroxy-hexanoyl-ACP + NADP+ in the cytosol. 5-methyl-3-oxo-hexanoyl-ACPNADP+ oxidoreductase (EC 1.1.1.100), encoded by B752_RS0119280 or B752_RS0108175 or B752_RS0102640 or B752_RS0108105 or B752_RS0106985.
- 5-methyl-3-hydroxy-hexanoyl-ACP → 5-methyl-trans-hex-2-enoyl-ACP + H2O in the cytosol. 5-methyl-3-hydroxy-hexanoyl-ACP hydro-lyase (EC 4.2.1.59), no gene assigned.
- 5-methyl-trans-hex-2-enoyl-ACP + H+ + NADH → 5-methyl-hexanoyl-ACP + NAD+ in the cytosol. 5-methyl-trans-hex-2-enoyl-ACPNAD+ oxidoreductase (A-specific) (EC 1.3.1.9), encoded by B752_RS0101610.
- 5-methyl-hexanoyl-ACP + H+ + Malonyl-[acyl-carrier protein] → 7-methyl-3-oxo-octanoyl-ACP + acyl carrier protein + CO2 in the cytosol. 5-methyl-hexanoyl-ACPmalonyl-[acyl-carrier-protein] C-acyltransferase (decarboxylating) (EC 2.3.1.41), encoded by B752_RS0104975 and unknown gene.
- 7-methyl-3-oxo-octanoyl-ACP + H+ + NADPH ⇌ 7-methyl-3-hydroxy-octanoyl-ACP + NADP+ in the cytosol. 7-methyl-3-oxo-octanoyl-ACPNADP+ oxidoreductase (EC 1.1.1.100), encoded by B752_RS0106985 or B752_RS0108105 or B752_RS0102640 or B752_RS0108175 or B752_RS0119280.
- 7-methyl-3-hydroxy-octanoyl-ACP → 7-methyl-trans-oct-2-enoyl-ACP + H2O in the cytosol. 7-methyl-3-hydroxy-octanoyl-ACP hydro-lyase (EC 4.2.1.59), no gene assigned.
- 7-methyl-trans-oct-2-enoyl-ACP + H+ + NADH → 7-methyl-octanoyl-ACP + NAD+ in the cytosol. 7-methyl-trans-oct-2-enoyl-ACPNAD+ oxidoreductase (A-specific) (EC 1.3.1.9), encoded by B752_RS0101610.
- 7-methyl-octanoyl-ACP + H+ + Malonyl-[acyl-carrier protein] → 9-methyl-3-oxo-decanoyl-ACP + acyl carrier protein + CO2 in the cytosol. 7-methyl-octanoyl-ACPmalonyl-[acyl-carrier-protein] C-acyltransferase (decarboxylating) (EC 2.3.1.41), encoded by B752_RS0104975 and unknown gene.
- 9-methyl-3-oxo-decanoyl-ACP + H+ + NADPH ⇌ 9-methyl-3-hydroxy-decanoyl-ACP + NADP+ in the cytosol. 9-methyl-3-oxo-decanoyl-ACPNADP+ oxidoreductase (EC 1.1.1.100), encoded by B752_RS0108175 or B752_RS0102640 or B752_RS0119280 or B752_RS0106985 or B752_RS0108105.
- 9-methyl-3-hydroxy-decanoyl-ACP → 9-methyl-trans-dec-2-enoyl-ACP + H2O in the cytosol. 9-methyl-3-hydroxy-decanoyl-ACP hydro-lyase (EC 4.2.1.59), no gene assigned.
- 9-methyl-trans-dec-2-enoyl-ACP + H+ + NADH → 9-methyl-decanoyl-ACP + NAD+ in the cytosol. 9-methyl-trans-dec-2-enoyl-ACPNAD+ oxidoreductase (A-specific) (EC 1.3.1.9), encoded by B752_RS0101610.
- 9-methyl-decanoyl-ACP + H+ + Malonyl-[acyl-carrier protein] → 11-methyl-3-oxo-dodecanoyl-ACP + acyl carrier protein + CO2 in the cytosol. 9-methyl-decanoyl-ACPmalonyl-[acyl-carrier-protein] C-acyltransferase (decarboxylating) (EC 2.3.1.41), encoded by unknown gene and B752_RS0104975.
- 11-methyl-3-oxo-dodecanoyl-ACP + H+ + NADPH ⇌ 11-methyl-3-hydroxy-dodecanoyl-ACP + NADP+ in the cytosol. 11-methyl-3-oxo-dodecanoyl-ACPNADP+ oxidoreductase (EC 1.1.1.100), encoded by B752_RS0119280 or B752_RS0108175 or B752_RS0102640 or B752_RS0108105 or B752_RS0106985.
- 11-methyl-3-hydroxy-dodecanoyl-ACP → 11-methyl-trans-dodec-2-enoyl-ACP + H2O in the cytosol. 11-methyl-3-hydroxy-dodecanoyl-ACP hydro-lyase (EC 4.2.1.59), no gene assigned.
- 11-methyl-trans-dodec-2-enoyl-ACP + H+ + NADH → 11-methyl-dodecanoyl-ACP + NAD+ in the cytosol. 11-methyl-trans-dodec-2-enoyl-ACPNAD+ oxidoreductase (A-specific) (EC 1.3.1.9), encoded by B752_RS0101610.
- 2-methylbutanoyl-ACP,2-methylbutyryl-ACP + H+ + Malonyl-[acyl-carrier protein] → 4-methyl-3-oxo-hexanoyl-ACP + acyl carrier protein + CO2 in the cytosol. 4-methyl-3-oxo-hexanoyl-ACPmalonyl-[acyl-carrier-protein] C-acyltransferase (decarboxylating) (EC 2.3.1.41), encoded by unknown gene and B752_RS0104975.
- 4-methyl-3-oxo-hexanoyl-ACP + H+ + NADPH ⇌ 4-methyl-3-hydroxy-hexanoyl-ACP + NADP+ in the cytosol. 4-methyl-3-oxo-hexanoyl-ACPNADP+ oxidoreductase (EC 1.1.1.100), encoded by B752_RS0106985 or B752_RS0108105 or B752_RS0108175 or B752_RS0102640 or B752_RS0119280.
- 4-methyl-3-hydroxy-hexanoyl-ACP → 4-methyl-trans-hex-2-enoyl-ACP + H2O in the cytosol. 4-methyl-3-hydroxy-hexanoyl-ACP hydro-lyase (EC 4.2.1.59), no gene assigned.
- 4-methyl-trans-hex-2-enoyl-ACP + H+ + NADH → 4-methyl-hexanoyl-ACP + NAD+ in the cytosol. 4-methyl-trans-hex-2-enoyl-ACPNAD+ oxidoreductase (A-specific) (EC 1.3.1.9), encoded by B752_RS0101610.
- 4-methyl-hexanoyl-ACP + H+ + Malonyl-[acyl-carrier protein] → 6-methyl-3-oxo-octanoyl-ACP + acyl carrier protein + CO2 in the cytosol. 4-methyl-hexanoyl-ACPmalonyl-[acyl-carrier-protein] C-acyltransferase (decarboxylating) (EC 2.3.1.41), encoded by unknown gene and B752_RS0104975.
- 6-methyl-3-oxo-octanoyl-ACP + H+ + NADPH ⇌ 6-methyl-3-hydroxy-octanoyl-ACP + NADP+ in the cytosol. 6-methyl-3-oxo-octanoyl-ACPNADP+ oxidoreductase (EC 1.1.1.100), encoded by B752_RS0102640 or B752_RS0108175 or B752_RS0119280 or B752_RS0106985 or B752_RS0108105.
- 6-methyl-3-hydroxy-octanoyl-ACP → 6-methyl-trans-oct-2-enoyl-ACP + H2O in the cytosol. 6-methyl-3-hydroxy-octanoyl-ACP hydro-lyase (EC 4.2.1.59), no gene assigned.
- 6-methyl-trans-oct-2-enoyl-ACP + H+ + NADH → 6-methyl-octanoyl-ACP + NAD+ in the cytosol. 6-methyl-trans-oct-2-enoyl-ACPNAD+ oxidoreductase (A-specific) (EC 1.3.1.9), encoded by B752_RS0101610.
- 6-methyl-octanoyl-ACP + H+ + Malonyl-[acyl-carrier protein] → 8-methyl-3-oxo-decanoyl-ACP + acyl carrier protein + CO2 in the cytosol. 6-methyl-octanoyl-ACPmalonyl-[acyl-carrier-protein] C-acyltransferase (decarboxylating) (EC 2.3.1.41), encoded by B752_RS0104975 and unknown gene.
- 8-methyl-3-oxo-decanoyl-ACP + H+ + NADPH ⇌ 8-methyl-3-hydroxy-decanoyl-ACP + NADP+ in the cytosol. 8-methyl-3-oxo-decanoyl-ACPNADP+ oxidoreductase (EC 1.1.1.100), encoded by B752_RS0108105 or B752_RS0106985 or B752_RS0119280 or B752_RS0108175 or B752_RS0102640.
- 8-methyl-3-hydroxy-decanoyl-ACP → 8-methyl-trans-dec-2-enoyl-ACP + H2O in the cytosol. 8-methyl-3-hydroxy-decanoyl-ACP hydro-lyase (EC 4.2.1.59), no gene assigned.
- 8-methyl-trans-dec-2-enoyl-ACP + H+ + NADH → 8-methyl-decanoyl-ACP + NAD+ in the cytosol. 8-methyl-trans-dec-2-enoyl-ACPNAD+ oxidoreductase (A-specific) (EC 1.3.1.9), encoded by B752_RS0101610.
- 8-methyl-decanoyl-ACP + H+ + Malonyl-[acyl-carrier protein] → 10-methyl-3-oxo-dodecanoyl-ACP + acyl carrier protein + CO2 in the cytosol. 8-methyl-decanoyl-ACPmalonyl-[acyl-carrier-protein] C-acyltransferase (decarboxylating) (EC 2.3.1.41), encoded by B752_RS0104975 and unknown gene.
- 10-methyl-3-oxo-dodecanoyl-ACP + H+ + NADPH ⇌ 10-methyl-3-hydroxy-dodecanoyl-ACP + NADP+ in the cytosol. 10-methyl-3-oxo-dodecanoyl-ACPNADP+ oxidoreductase (EC 1.1.1.100), encoded by B752_RS0108105 or B752_RS0106985 or B752_RS0119280 or B752_RS0108175 or B752_RS0102640.
- 10-methyl-3-hydroxy-dodecanoyl-ACP → 10-methyl-trans-dodec-2-enoyl-ACP + H2O in the cytosol. 10-methyl-3-hydroxy-dodecanoyl-ACP hydro-lyase (EC 4.2.1.59), no gene assigned.
- 10-methyl-trans-dodec-2-enoyl-ACP + H+ + NADH → 10-methyl-dodecanoyl-ACP + NAD+ in the cytosol. 10-methyl-trans-dodec-2-enoyl-ACPNAD+ oxidoreductase (A-specific) (EC 1.3.1.9), encoded by B752_RS0101610.
- 4-methyl-pentanoyl-ACP + H+ + Malonyl-[acyl-carrier protein] → 6-methyl-3-oxo-heptanoyl-ACP + acyl carrier protein + CO2 in the cytosol. 4-methyl-pentanoyl-ACPmalonyl-[acyl-carrier-protein] C-acyltransferase (decarboxylating) (EC 2.3.1.41), encoded by B752_RS0104975 and unknown gene.
- 6-methyl-3-oxo-heptanoyl-ACP + H+ + NADPH ⇌ 6-methyl-3-hydroxy-heptanoyl-ACP + NADP+ in the cytosol. 6-methyl-3-oxo-heptanoyl-ACPNADP+ oxidoreductase (EC 1.1.1.100), encoded by B752_RS0119280 or B752_RS0108175 or B752_RS0102640 or B752_RS0108105 or B752_RS0106985.
- Butyryl-ACP (n-C4:0ACP) + H+ + Malonyl-[acyl-carrier protein] → 3-Oxohexanoyl-[acyl-carrier protein] + acyl carrier protein + CO2 in the cytosol. 3-oxoacyl-[acyl-carrier-protein] synthase (n-C6:0) (EC 2.3.1.41), encoded by (unknown gene and B752_RS0104975) or (B752_RS0107545 or B752_RS0119485).
- 3-Oxohexanoyl-[acyl-carrier protein] + H+ + NADPH ⇌ (R)-3-Hydroxyhexanoyl-[acyl-carrier protein] + NADP+ in the cytosol. 3-oxoacyl-[acyl-carrier-protein] reductase (n-C6:0) (EC 1.1.1.100), encoded by B752_RS0108175 or B752_RS0102640 or B752_RS0119280 or B752_RS0106985 or B752_RS0108105.
- (R)-3-Hydroxyhexanoyl-[acyl-carrier protein] → H2O + trans-Hex-2-enoyl-[acyl-carrier protein] in the cytosol. 3-hydroxyacyl-[acyl-carrier-protein] dehydratase (n-C6:0) (EC 4.2.1.59), no gene assigned.
- H+ + NADH + trans-Hex-2-enoyl-[acyl-carrier protein] → Hexanoyl-ACP (n-C6:0ACP) + NAD+ in the cytosol. enoyl-[acyl-carrier-protein] reductase (NADH) (n-C6:0) (EC 1.3.1.9), encoded by B752_RS0101610.
- H+ + Hexanoyl-ACP (n-C6:0ACP) + Malonyl-[acyl-carrier protein] → 3-Oxooctanoyl-[acyl-carrier protein] + acyl carrier protein + CO2 in the cytosol. 3-oxoacyl-[acyl-carrier-protein] synthase (n-C8:0) (EC 2.3.1.41), encoded by (B752_RS0104975 and unknown gene) or (B752_RS0107545 or B752_RS0119485).
- 3-Oxooctanoyl-[acyl-carrier protein] + H+ + NADPH ⇌ (R)-3-Hydroxyoctanoyl-[acyl-carrier protein] + NADP+ in the cytosol. 3-oxoacyl-[acyl-carrier-protein] reductase (n-C8:0) (EC 1.1.1.100), encoded by B752_RS0106985 or B752_RS0108105 or B752_RS0108175 or B752_RS0102640 or B752_RS0119280.
- (R)-3-Hydroxyoctanoyl-[acyl-carrier protein] → H2O + trans-Oct-2-enoyl-[acyl-carrier protein] in the cytosol. 3-hydroxyacyl-[acyl-carrier-protein] dehydratase (n-C8:0) (EC 4.2.1.59), no gene assigned.
- H+ + NADH + trans-Oct-2-enoyl-[acyl-carrier protein] → NAD+ + Octanoyl-ACP (n-C8:0ACP) in the cytosol. enoyl-[acyl-carrier-protein] reductase (NADH) (n-C8:0) (EC 1.3.1.9), encoded by B752_RS0101610.
- 6-methyl-heptanoyl-ACP + H+ + Malonyl-[acyl-carrier protein] → 8-methyl-3-oxo-nonanoyl-ACP + acyl carrier protein + CO2 in the cytosol. 6-methyl-heptanoyl-ACPmalonyl-[acyl-carrier-protein] C-acyltransferase (decarboxylating) (EC 2.3.1.41), encoded by unknown gene and B752_RS0104975.
- 8-methyl-3-oxo-nonanoyl-ACP + H+ + NADPH ⇌ 8-methyl-3-hydroxy-nonanoyl-ACP + NADP+ in the cytosol. 8-methyl-3-oxo-nonanoyl-ACPNADP+ oxidoreductase (EC 1.1.1.100), encoded by B752_RS0102640 or B752_RS0108175 or B752_RS0119280 or B752_RS0106985 or B752_RS0108105.
- 8-methyl-nonanoyl-ACP + H+ + Malonyl-[acyl-carrier protein] → 10-methyl-3-oxo-undecanoyl-ACP + acyl carrier protein + CO2 in the cytosol. 8-methyl-nonanoyl-ACPmalonyl-[acyl-carrier-protein] C-acyltransferase (decarboxylating) (EC 2.3.1.41), encoded by B752_RS0104975 and unknown gene.
- 10-methyl-3-oxo-undecanoyl-ACP + H+ + NADPH ⇌ 10-methyl-3-hydroxy-undecanoyl-ACP + NADP+ in the cytosol. 10-methyl-3-oxo-undecanoyl-ACPNADP+ oxidoreductase (EC 1.1.1.100), encoded by B752_RS0108175 or B752_RS0102640 or B752_RS0119280 or B752_RS0106985 or B752_RS0108105.
- Acetyl-ACP + H+ + Malonyl-[acyl-carrier protein] → acyl carrier protein + Acetoacetyl-ACP + CO2 in the cytosol. beta-ketoacyl-ACP synthase (EC 2.3.1.41), encoded by (B752_RS0104975 and unknown gene) or (B752_RS0107545 or B752_RS0119485).
- Acetoacetyl-ACP + H+ + NADPH ⇌ (3R)-3-Hydroxyacyl-[acyl-carrier protein] + NADP+ in the cytosol. 3-oxoacyl-[acyl-carrier-protein] reductase (n-C4:0) (EC 1.1.1.100), encoded by B752_RS0108175 or B752_RS0102640 or B752_RS0119280 or B752_RS0106985 or B752_RS0108105.
- (3R)-3-Hydroxyacyl-[acyl-carrier protein] → But-2-enoyl-[acyl-carrier protein] + H2O in the cytosol. 3-hydroxyacyl-[acyl-carrier-protein] dehydratase (n-C4:0) (EC 4.2.1.59), no gene assigned.
- But-2-enoyl-[acyl-carrier protein] + H+ + NADH → Butyryl-ACP (n-C4:0ACP) + NAD+ in the cytosol. enoyl-[acyl-carrier-protein] reductase (NADH) (n-C4:0) (EC 1.3.1.9), encoded by B752_RS0101610.
- 12-methyl-trans-tridec-2-enoyl-ACP + H+ + NADH → 12-methyl-tridecanoyl-ACP + NAD+ in the cytosol. 12-methyl-trans-tridec-2-enoyl-ACPNAD+ oxidoreductase (A-specific) (EC 1.3.1.9), encoded by B752_RS0101610.
- 14-methyl-trans-pentadec-2-enoyl-ACP + H+ + NADH → 14-methyl-pentadecanoyl-ACP + NAD+ in the cytosol. 14-methyl-trans-pentadec-2-enoyl-ACPNAD+ oxidoreductase (A-specific) (EC 1.3.1.9), encoded by B752_RS0101610.
- H+ + NADH + trans-Hexadec-2-enoyl-[acyl-carrier protein] → NAD+ + Palmitoyl-ACP (n-C16:0ACP) in the cytosol. enoyl-[acyl-carrier-protein] reductase (NADH) (n-C16:0) (EC 1.3.1.9), encoded by B752_RS0101610.
- 4-methyl-trans-pent-2-enoyl-ACP + H+ + NADH → 4-methyl-pentanoyl-ACP + NAD+ in the cytosol. 4-methyl-trans-pent-2-enoyl-ACPNAD+ oxidoreductase (A-specific) (EC 1.3.1.9), encoded by B752_RS0101610.
- 6-methyl-trans-hept-2-enoyl-ACP + H+ + NADH → 6-methyl-heptanoyl-ACP + NAD+ in the cytosol. 6-methyl-trans-hept-2-enoyl-ACPNAD+ oxidoreductase (A-specific) (EC 1.3.1.9), encoded by B752_RS0101610.
- 8-methyl-trans-non-2-enoyl-ACP + H+ + NADH → 8-methyl-nonanoyl-ACP + NAD+ in the cytosol. 8-methyl-trans-non-2-enoyl-ACPNAD+ oxidoreductase (A-specific) (EC 1.3.1.9), encoded by B752_RS0101610.
- 2-Methylprop-2-enoyl-CoA + H2O → (S)-3-Hydroxyisobutyryl-CoA in the cytosol. 3-hydroxyacyl-CoA dehydratase (3-hydroxyisobutyryl-CoA) (EC 4.2.1.17), encoded by B752_RS0107450 or B752_RS0109185 or B752_RS0101795 or B752_RS0117965 or B752_RS0108240 or B752_RS0106030.
- 2-methylcrotonoyl-CoA(4-) + H2O ⇌ (2S,3S)-3-hydroxy-2-methylbutanoyl-CoA(4-) in the cytosol. 2-Methylprop-2-enoyl-CoA (2-Methylbut-2-enoyl-CoA) (EC 4.2.1.17), encoded by (B752_RS0117965 or B752_RS0108240 or B752_RS0101795 or B752_RS0109185 or B752_RS0107450 or B752_RS0106030) or B752_RS0115775.
- (2S,3S)-3-hydroxy-2-methylbutanoyl-CoA(4-) + NAD+ ⇌ 2-methylacetoacetyl-CoA(4-) + H+ + NADH in the cytosol. 3-hydroxyacyl-CoA dehydrogenase (2-Methylacetoacetyl-CoA) (EC 1.1.1.35), encoded by B752_RS0115775 and (B752_RS0117940 or B752_RS0103195 or B752_RS0110470 or B752_RS0109185 or B752_RS0115775).
- ATP + CoA + tetradecanoate (n-C14:0) → AMP + Diphosphate + Tetradecanoyl-CoA (n-C14:0CoA) in the cytosol. Fatty-Acid- Coenzyme A Ligase (Tetradecanoate) (EC 6.2.1.3), encoded by B752_RS0119685 or B752_RS0117840 or B752_RS0108715.
- ATP + CoA + Hexadecanoate (n-C16:0) → AMP + Palmitoyl-CoA (n-C16:0CoA) + Diphosphate in the cytosol. C160 Fatty Acid Activation (EC 6.2.1.3), encoded by B752_RS0119685 or B752_RS0117840 or B752_RS0108715.
- ATP + CoA + Hexadecenoate (n-C16:1) ⇌ AMP + Hexadecenoyl-CoA (n-C16:1CoA) + Diphosphate in the cytosol. Fatty-Acid- Coenzyme A Ligase (Hexadecenoate), encoded by B752_RS0117840 or B752_RS0119685 or B752_RS0108715.
- ATP + CoA + octadecanoate (n-C18:0) → AMP + Diphosphate + Stearoyl-CoA (n-C18:0CoA) in the cytosol. C180 Fatty Acid Activation (EC 6.2.1.3), encoded by B752_RS0119685 or B752_RS0117840 or B752_RS0108715.
- ATP + CoA + octadecenoate (n-C18:1) → AMP + Octadecenoyl-CoA (n-C18:1CoA) + Diphosphate in the cytosol. C181 Fatty Acid Activation (EC 6.2.1.3), encoded by B752_RS0117840 or B752_RS0119685 or B752_RS0108715.
- ATP + CoA + Fatty acid (Anteiso-C15:0) ⇌ fa4coa,Anteiso-C15:0 CoA Anteisopentadecanoyl-CoA + AMP + Diphosphate in the cytosol. fatty-acid--CoA ligase (ANTEISO15) (EC 6.2.1.3), encoded by B752_RS0119685 or B752_RS0117840 or B752_RS0108715.
- ATP + CoA + Fatty acid (Anteiso-C17:0) ⇌ fa12coa,Anteiso-C17:0 CoA Anteisoheptadecanoyl-CoA + AMP + Diphosphate in the cytosol. fatty-acid--CoA ligase (ANTEISO17) (EC 6.2.1.3), encoded by B752_RS0117840 or B752_RS0119685 or B752_RS0108715.
- ATP + CoA + Fatty acid (Iso-C14:0) ⇌ AMP + fa1coa,Iso-C14:0 CoA Isotetradecanoyl-CoA + Diphosphate in the cytosol. fatty-acid--CoA ligase (ISO14) (EC 6.2.1.3), encoded by B752_RS0119685 or B752_RS0117840 or B752_RS0108715.
- ATP + CoA + Fatty acid (Iso-C15:0) ⇌ AMP + fa3coa,Iso-C15:0 CoA Isopentadecanoyl-CoA + Diphosphate in the cytosol. fatty-acid--CoA ligase (ISO15) (EC 6.2.1.3), encoded by B752_RS0108715 or B752_RS0117840 or B752_RS0119685.
- ATP + CoA + Fatty acid (iso-C16:0) ⇌ AMP + fa6coa,Iso-C16:0 CoA Isohexadecanoyl-CoA + Diphosphate in the cytosol. fatty-acid--CoA ligase (ISO16) (EC 6.2.1.3), encoded by B752_RS0108715 or B752_RS0117840 or B752_RS0119685.
- ATP + CoA + Fatty acid (Iso-C17:0) ⇌ AMP + fa11coa, Iso-C17:0 CoA Isoheptadecanoyl-CoA + Diphosphate in the cytosol. fatty-acid--CoA ligase (ISO17) (EC 6.2.1.3), encoded by B752_RS0117840 or B752_RS0119685 or B752_RS0108715.
- Acetoacetyl-CoA + H+ + NADH ⇌ (S)-3-hydroxybutanoyl-CoA(4-) + NAD+ in the cytosol. 3-hydroxyacyl-CoA dehydrogenase (acetoacetyl-CoA) (EC 1.1.1.35), encoded by B752_RS0115775 and (B752_RS0109185 or B752_RS0110470 or B752_RS0117940 or B752_RS0103195 or B752_RS0115775).
- (S)-3-hydroxybutanoyl-CoA(4-) ⇌ crotonoyl-CoA(4-) + H2O in the cytosol. 3-hydroxyacyl-CoA dehydratase (3-hydroxybutanoyl-CoA) (EC 4.2.1.17), encoded by B752_RS0106030 or B752_RS0101795 or B752_RS0109185 or B752_RS0107450 or B752_RS0117965 or B752_RS0108240.
- 3-Oxohexanoyl-CoA + H+ + NADH ⇌ (S)-3-Hydroxyhexanoyl-CoA + NAD+ in the cytosol. 3-hydroxyacyl-CoA dehydrogenase (3-oxohexanoyl-CoA) (EC 1.1.1.35), encoded by B752_RS0115775 and (B752_RS0109185 or B752_RS0110470 or B752_RS0117940 or B752_RS0103195 or B752_RS0115775).
- 3-Oxooctanoyl-CoA + H+ + NADH ⇌ (S)-3-Hydroxyoctanoyl-CoA + NAD+ in the cytosol. 3-hydroxyacyl-CoA dehydrogenase (3-oxooctanoyl-CoA) (EC 1.1.1.35), encoded by B752_RS0115775 and (B752_RS0110470 or B752_RS0109185 or B752_RS0117940 or B752_RS0103195 or B752_RS0115775).
- (S)-3-Hydroxyoctanoyl-CoA ⇌ H2O + trans-Oct-2-enoyl-CoA in the cytosol. 3-hydroxyacyl-CoA dehydratase (3-hydroxyoctanoyl-CoA) (EC 4.2.1.17), encoded by B752_RS0106030 or B752_RS0107450 or B752_RS0109185 or B752_RS0101795 or B752_RS0108240 or B752_RS0117965.
- H+ + NADH + trans-Oct-2-enoyl-CoA → NAD+ + Octanoyl-CoA (n-C8:0CoA) in the cytosol. acyl-CoA dehydrogenase (octanoyl-CoA), reversed (EC 1.3.8.7, 1.3.8.8), encoded by B752_RS0102710 or B752_RS0104515 or B752_RS0113925 or B752_RS0117745 or B752_RS0113640 or B752_RS0115970.
- 3-Oxodecanoyl-CoA + H+ + NADH ⇌ (S)-3-Hydroxydecanoyl-CoA + NAD+ in the cytosol. 3-hydroxyacyl-CoA dehydrogenase (3-oxodecanoyl-CoA) (EC 1.1.1.35), encoded by B752_RS0115775 and (B752_RS0115775 or B752_RS0103195 or B752_RS0117940 or B752_RS0110470 or B752_RS0109185).
- (S)-3-Hydroxydecanoyl-CoA ⇌ trans-Dec-2-enoyl-CoA + H2O in the cytosol. 3-hydroxyacyl-CoA dehydratase (3-hydroxydecanoyl-CoA) (EC 4.2.1.17), encoded by B752_RS0101795 or B752_RS0109185 or B752_RS0107450 or B752_RS0108240 or B752_RS0117965 or B752_RS0106030.
- trans-Dec-2-enoyl-CoA + H+ + NADH → Decanoyl-CoA (n-C10:0CoA) + NAD+ in the cytosol. acyl-CoA dehydrogenase (decanoyl-CoA), reversed (EC 1.3.8.7, 1.3.8.8), encoded by B752_RS0104515 or B752_RS0102710 or B752_RS0115970 or B752_RS0117745 or B752_RS0113640 or B752_RS0113925.
- 3-Oxododecanoyl-CoA + H+ + NADH ⇌ (S)-3-Hydroxydodecanoyl-CoA + NAD+ in the cytosol. 3-hydroxyacyl-CoA dehydrogenase (3-oxododecanoyl-CoA) (EC 1.1.1.35), encoded by (B752_RS0110470 or B752_RS0109185 or B752_RS0103195 or B752_RS0117940 or B752_RS0115775) and B752_RS0115775.
- (S)-3-Hydroxydodecanoyl-CoA ⇌ trans-Dodec-2-enoyl-CoA + H2O in the cytosol. 3-hydroxyacyl-CoA dehydratase (3-hydroxydodecanoyl-CoA) (EC 4.2.1.17), encoded by B752_RS0106030 or B752_RS0109185 or B752_RS0101795 or B752_RS0107450 or B752_RS0108240 or B752_RS0117965.
- trans-Dodec-2-enoyl-CoA + H+ + NADH → Dodecanoyl-CoA (n-C12:0CoA) + NAD+ in the cytosol. acyl-CoA dehydrogenase (dodecanoyl-CoA), reversed (EC 1.3.8.7, 1.3.8.8), encoded by B752_RS0113640 or B752_RS0117745 or B752_RS0115970 or B752_RS0113925 or B752_RS0104515 or B752_RS0102710.
- 3-Oxotetradecanoyl-CoA + H+ + NADH ⇌ (S)-3-Hydroxytetradecanoyl-CoA + NAD+ in the cytosol. 3-hydroxyacyl-CoA dehydrogenase (3-oxotetradecanoyl-CoA) (EC 1.1.1.35), encoded by (B752_RS0115775 or B752_RS0109185 or B752_RS0110470 or B752_RS0117940 or B752_RS0103195) and B752_RS0115775.
- (S)-3-Hydroxytetradecanoyl-CoA ⇌ H2O + trans-Tetradec-2-enoyl-CoA in the cytosol. 3-hydroxyacyl-CoA dehydratase (3-hydroxytetradecanoyl-CoA) (EC 4.2.1.17), encoded by B752_RS0101795 or B752_RS0109185 or B752_RS0107450 or B752_RS0108240 or B752_RS0117965 or B752_RS0106030.
- H+ + NADH + trans-Tetradec-2-enoyl-CoA → NAD+ + Tetradecanoyl-CoA (n-C14:0CoA) in the cytosol. acyl-CoA dehydrogenase (tetradecanoyl-CoA), reversed (EC 1.3.8.7, 1.3.8.8), encoded by B752_RS0104515 or B752_RS0102710 or B752_RS0115970 or B752_RS0117745 or B752_RS0113640 or B752_RS0113925.
- 3-oxopalmitoyl-CoA(4-) + H+ + NADH ⇌ (S)-3-Hydroxyhexadecanoyl-CoA + NAD+ in the cytosol. 3-hydroxyacyl-CoA dehydrogenase (3-oxohexadecanoyl-CoA) (EC 1.1.1.35), encoded by B752_RS0115775 and (B752_RS0117940 or B752_RS0103195 or B752_RS0110470 or B752_RS0109185 or B752_RS0115775).
- (S)-3-Hydroxyhexadecanoyl-CoA ⇌ H2O + trans-Hexadec-2-enoyl-CoA in the cytosol. 3-hydroxyacyl-CoA dehydratase (3-hydroxyhexadecanoyl-CoA) (EC 4.2.1.17), encoded by B752_RS0117965 or B752_RS0108240 or B752_RS0107450 or B752_RS0109185 or B752_RS0101795 or B752_RS0106030.
- H+ + trans-Hexadec-2-enoyl-CoA + NADH → NAD+ + Palmitoyl-CoA (n-C16:0CoA) in the cytosol. acyl-CoA dehydrogenase (hexadecanoyl-CoA), irreversible (EC 1.3.8.7, 1.3.8.8), encoded by B752_RS0113925 or B752_RS0115970 or B752_RS0117745 or B752_RS0113640 or B752_RS0102710 or B752_RS0104515.
- (3S)-3-Hydroxyadipyl-CoA + NAD+ → H+ + NADH + 3-Oxoadipyl-CoA in the cytosol. 3-hydroxyadipyl-CoA dehydrogenase (NADH) (EC 1.1.1.35), encoded by (B752_RS0115775 or B752_RS0109185 or B752_RS0110470 or B752_RS0117940 or B752_RS0103195) and B752_RS0115775.